One subsystem of Gut microbiome atlas model msp_0015, a genome-scale metabolic model of Roseburia faecis (metagenomic species pangenome msp_0015): 15 reactions.
The model file names no subsystems; reactions are grouped by the subsystem or pathway that their identifiers have in BiGG, VMH, KEGG or MetaCyc, so a group may be only a fragment of its pathway.

reaction | equation | compartment | EC | gene rule | PMID
Glycerol:NAD+ oxidoreductase | NADH + H+ + Glycerone -> NAD + Glycerol | cytosol | 1.1.1.6 | - | -
ATP:glycerol 3-phosphotransferase | ATP + Glycerol -> ADP + Glycerol-3-phosphate | cytosol | 2.7.1.30 | - | -
acyl-CoA:sn-glycerol-3-phosphate 1-O-acyltransferase | Glycerol-3-phosphate + Acyl-CoA -> CoA + 1-Acyl-sn-glycerol 3-phosphate | cytosol | 2.3.1.15 | - | -
1-acylglycerol-3-phosphate O-acyltransferase | 1-Acyl-sn-glycerol 3-phosphate + Acyl-CoA -> CoA + 1,2-diacyl-sn-glycerol 3-phosphate | cytosol | 2.3.1.51 | - | -
Glycerol hydro-lyase | Glycerol -> H2O + 3-Hydroxypropanal | cytosol | 4.2.1.30 | - | -
propane-1,3-diol:NAD+ 1-oxidoreductase | NADH + H+ + 3-Hydroxypropanal -> NAD + 1,3-Propanediol | cytosol | 1.1.1.202 | - | -
Glycerol:NAD+ oxidoreductase | NADH + H+ + D-Glyceraldehyde -> NAD + Glycerol | cytosol | 1.1.1.1, 1.1.1.2, 1.1.1.21, 1.1.1.72 | - | -
Glycerol:NADP+ 2-oxidoreductase | NADPH + H+ + Glycerone -> NADP + Glycerol | cytosol | 1.1.1.156 | - | -
Glycerol:NADP+ oxidoreductase | NADPH + H+ + D-Glyceraldehyde -> NADP + Glycerol | cytosol | 1.1.1.1, 1.1.1.2, 1.1.1.21, 1.1.1.72 | - | -
Phosphatidylglycerol:membrane-derived-oligosaccharide-D-glucose | Phosphatidylglycerol + Diglucosyl-diacylglycerol <-> 1,2-Diacyl-sn-glycerol + Glycerophosphoglycoglycerolipid | cytosol | 2.7.8.20 | - | -
ATP:1,2-diacylglycerol 3-phosphotransferase | ATP + 1,2-Diacyl-sn-glycerol -> ADP + 1,2-diacyl-sn-glycerol 3-phosphate | cytosol | 2.7.1.107 | - | -
1,2-Diacyl-sn-glycerol acylhydrolase | H2O + 1,2-Diacyl-sn-glycerol -> Carboxylic acid + H+ + Glyceride | cytosol | 3.1.1.3, 3.1.1.79 | - | -
Glycerol-ester acylhydrolase | H2O + Glyceride -> Carboxylic acid + H+ + Glycerol | cytosol | 3.1.1.23, 3.1.1.79 | - | -
UDP-sulfoquinovose:diacylglycerol alpha-D-sulfoquinovosyltransferase | UDP-6-sulfoquinovose + 1,2-Diacyl-sn-glycerol <-> UDP + SQDG | cytosol | 2.4.1.- | - | -
Digalactosyl-diacylglycerol galactohydrolase | H2O + DGDG -> Galactose + MGDG | cytosol | 3.2.1.22 | - | -

Subsystem: Glycerolipid metabolism